Subdoligranulum (TobyL98/RP2_gutFBA): Propanoate metabolism
Organism: Subdoligranulum variabile DSM 15176
3 reactions and 6 genes.

1. 2-Oxobutanoate formate lyase, EC 2.3.1, 2.3.1.54
   CoA + 2-Oxobutanoate → Formate + Propanoyl-CoA  (cytosol)
   Genes: 411471.5.peg.1577 or 411471.5.peg.4630

2. Phosphate acetyltransferase, EC 2.3.1.222, 2.3.1.8
   phosphate + Propanoyl-CoA → CoA + Propanoyl phosphate  (cytosol)
   Genes: 411471.5.peg.4159 or 411471.5.peg.986

3. Propionate kinase, EC 2.7.2.15
   ADP + Propanoyl phosphate ⇌ ATP + propionate  (cytosol)
   Genes: 411471.5.peg.3964 or 411471.5.peg.462